One subsystem of SRR9275023.asm1 (Gibbons-Lab/2021_microbiome_course_data), a genome-scale metabolic model of an organism or community that the file does not name: 21 reactions and 24 genes.
The model file names no subsystems; reactions are grouped by the subsystem or pathway that their identifiers have in BiGG, VMH, KEGG or MetaCyc, so a group may be only a fragment of its pathway.

- H2O + Indole 3 acetaldehyde + Nicotinamide adenine dinucleotide phosphate → 2 H+ + Indole 3 acetate + Nicotinamide adenine dinucleotide phosphate - reduced in the cytosol. Aldehyde dehydrogenase  indole 3 acetaldehyde  NADP (EC 1.2.1.5), encoded by k141_72_48. MetaNetX MNXR95746.
- D-Erythrose 4-phosphate + H2O + Phosphoenolpyruvate → 2-Dehydro-3-deoxy-D-arabino-heptonate 7-phosphate + Phosphate in the cytosol. 3-deoxy-D-arabino-heptulosonate 7-phosphate synthetase (EC 2.5.1.54), encoded by k141_41_77 or k141_41_78. Rhea 14717, 14718; KEGG R01826; MetaNetX MNXR97218.
- 2-Dehydro-3-deoxy-D-arabino-heptonate 7-phosphate → 3-Dehydroquinate + Phosphate in the cytosol. 3-dehydroquinate synthase (EC 4.2.3.4), encoded by k141_32_182. Rhea 21968, 21969; KEGG R03083; MetaNetX MNXR97447.
- 3-Dehydroquinate → 3-Dehydroshikimate + H2O in the cytosol. 3-dehydroquinate dehydratase, irreversible (EC 4.2.1.10), encoded by k141_32_181 or k141_32_182 or k141_69_23. Rhea 21096, 21097; KEGG R03084; MetaNetX MNXR97449.
- 3-Dehydroshikimate + H+ + Nicotinamide adenine dinucleotide phosphate - reduced ⇌ Nicotinamide adenine dinucleotide phosphate + Shikimate in the cytosol. Shikimate dehydrogenase (EC 1.1.1.25, 1.1.1.282), encoded by k141_31_18 or k141_32_182. Rhea 17737, 17738; KEGG R02413; MetaNetX MNXR104378.
- ATP + Shikimate → ADP + H+ + Shikimate 5-phosphate in the cytosol. Shikimate kinase (EC 2.7.1.71), encoded by k141_32_182. Rhea 13121, 13122; KEGG R02412; MetaNetX MNXR104379.
- Phosphoenolpyruvate + Shikimate 5-phosphate ⇌ 5-O-(1-Carboxyvinyl)-3-phosphoshikimate + Phosphate in the cytosol. 3-phosphoshikimate 1-carboxyvinyltransferase (EC 2.5.1.19), encoded by k141_26_17 or k141_32_182. Rhea 21256, 21257; KEGG R03460; MetaNetX MNXR103226.
- 5-O-(1-Carboxyvinyl)-3-phosphoshikimate → Chorismate + Phosphate in the cytosol. Chorismate synthase (EC 4.2.3.5), encoded by k141_32_183. Rhea 21020, 21021; KEGG R01714; MetaNetX MNXR96709.
- Chorismate + L-Glutamine → Anthranilate + L-Glutamate + H+ + Pyruvate in the cytosol. Anthranilate synthase (EC 4.1.3.27), encoded by k141_31_34 or k141_8_25 or (k141_31_34 and k141_55_124) or (k141_31_34 and k141_8_25). Rhea 21732, 21733; KEGG R00986; MetaNetX MNXR95843.
- Anthranilate + 5-Phospho-alpha-D-ribose 1-diphosphate → Diphosphate + N-(5-Phospho-D-ribosyl)anthranilate in the cytosol. Anthranilate phosphoribosyltransferase (EC 2.4.2.18), encoded by k141_31_34 or k141_55_124 or k141_8_25. Rhea 11768, 11769; KEGG R01073; MetaNetX MNXR95842.
- N-(5-Phospho-D-ribosyl)anthranilate → 1-(2-Carboxyphenylamino)-1-deoxy-D-ribulose 5-phosphate in the cytosol. Phosphoribosylanthranilate isomerase (irreversible) (EC 5.3.1.24), encoded by k141_55_9. Rhea 21540, 21541; KEGG R03509; MetaNetX MNXR103156.
- 1-(2-Carboxyphenylamino)-1-deoxy-D-ribulose 5-phosphate + H+ → C'-(3-Indolyl)-glycerol 3-phosphate + CO2 + H2O in the cytosol. Indole-3-glycerol-phosphate synthase (EC 4.1.1.48), encoded by k141_58_92 or k141_8_25. Rhea 23476, 23477; KEGG R03508; MetaNetX MNXR100814.
- C'-(3-Indolyl)-glycerol 3-phosphate + L-Serine → Glyceraldehyde 3-phosphate + H2O + L-Tryptophan in the cytosol. Tryptophan synthase (indoleglycerol phosphate) (EC 4.2.1.20), encoded by k141_58_91 or k141_58_92 or (k141_58_91 and k141_58_92). Rhea 10532, 10533; KEGG R02722; MetaNetX MNXR104343.
- C'-(3-Indolyl)-glycerol 3-phosphate → Glyceraldehyde 3-phosphate + Indole in the cytosol. Tryptophan synthase (indoleglycerol phosphate) (EC 4.1.2.8, 4.2.1.20), encoded by k141_58_91 or k141_58_92 or (k141_58_91 and k141_58_92). Rhea 14081, 14082; KEGG R02340; MetaNetX MNXR99889.
- Indole + L-Serine → H2O + L-Tryptophan in the cytosol. Tryptophan synthase (indole) (EC 4.2.1.122, 4.2.1.20), encoded by k141_58_92 or (k141_58_91 and k141_58_92). Rhea 26434, 26435; KEGG R00674; MetaNetX MNXR104946.
- 2-Oxoglutarate + L-Phenylalanine ⇌ L-Glutamate + Phenylpyruvate in the cytosol. Phenylalanine transaminase (EC 2.6.1.1, 2.6.1.5, 2.6.1.57, 2.6.1.9), encoded by k141_18_5 or k141_31_10 or k141_53_7 or k141_58_132 or k141_72_29 or k141_75_16. Rhea 25152, 25153; KEGG R00694; MetaNetX MNXR126234.
- 2-Oxoglutarate + L-Tyrosine ⇌ 3-(4-Hydroxyphenyl)pyruvate + L-Glutamate in the cytosol. Tyrosine transaminase (EC 2.6.1.1, 2.6.1.5, 2.6.1.57, 2.6.1.9), encoded by k141_18_5 or k141_31_10 or k141_53_7 or k141_58_132 or k141_75_16. Rhea 15093, 15094; KEGG R00734; MetaNetX MNXR105000.
- 3-(4-Hydroxyphenyl)pyruvate + L-Glutamate → 2-Oxoglutarate + L-Tyrosine in the cytosol. Tyrosine transaminase  irreversible (EC 2.6.1.1, 2.6.1.5, 2.6.1.57, 2.6.1.9), encoded by k141_18_5 or k141_72_29. Rhea 15093, 15094; KEGG R00734; MetaNetX MNXR105000.
- Chorismate → Prephenate in the cytosol. Chorismate mutase (EC 5.4.99.5), encoded by k141_23_47. Rhea 13897, 13898; KEGG R01715; MetaNetX MNXR96708.
- Nicotinamide adenine dinucleotide + Prephenate → 3-(4-Hydroxyphenyl)pyruvate + CO2 + Nicotinamide adenine dinucleotide - reduced in the cytosol. Prephenate dehydrogenase (EC 1.3.1.12), encoded by k141_23_47 or k141_55_85. Rhea 13869, 13870; KEGG R01728; MetaNetX MNXR103121.
- H+ + Prephenate → CO2 + H2O + Phenylpyruvate in the cytosol. Prephenate dehydratase (EC 4.2.1.51, 4.2.1.91), encoded by k141_55_84. Rhea 21648, 21649; KEGG R01373; MetaNetX MNXR126086.

Subsystem: Tyrosine, Tryptophan, and Phenylalanine Metabolism